One subsystem of AGORA2 Streptococcus pneumoniae SP195, a genome-scale metabolic model of Streptococcus pneumoniae SP195, version 2.01: 8 reactions and 11 genes.

- chorismate + L-glutamine => anthranilate + L-glutamate + H+ + Pyruvate in the cytosol. anthranilate synthase (EC 4.1.3.27), encoded by 453363.4.427_1.peg or 453363.4.428_2.peg. MetaNetX MNXR32743.
- anthranilate + 5-Phospho-alpha-D-ribose 1-diphosphate => Diphosphate + N-(5-Phospho-D-ribosyl)anthranilate in the cytosol. anthranilate phosphoribosyltransferase (EC 2.4.2.18), encoded by 453363.4.429_5.peg. MetaNetX MNXR68365.
- N-(5-Phospho-D-ribosyl)anthranilate <=> 1-(2-Carboxyphenylamino)-1-deoxy-D-ribulose 5-phosphate in the cytosol. phosphoribosylanthranilate isomerase (EC 5.3.1.24), encoded by 453363.4.431_6.peg. MetaNetX MNXR4422.
- 1-(2-Carboxyphenylamino)-1-deoxy-D-ribulose 5-phosphate + H+ => C-(3-Indolyl)-glycerol 3-phosphate + CO2 + H2O in the cytosol. indole-3-glycerol-phosphate synthase (EC 4.1.1.48), encoded by 453363.4.430_9.peg. MetaNetX MNXR3091.
- C-(3-Indolyl)-glycerol 3-phosphate + L-serine => Glyceraldehyde 3-phosphate + H2O + L-tryptophan in the cytosol. tryptophan synthase (indoleglycerol phosphate) (EC 4.2.1.20), encoded by 453363.4.432_11.peg or 453363.4.433_10.peg. MetaNetX MNXR7565.
- C-(3-Indolyl)-glycerol 3-phosphate <=> Glyceraldehyde 3-phosphate + Indole in the cytosol. (1S,2R)-1-C-(indol-3-yl)glycerol 3-phosphate (EC 4.2.1.20), encoded by SP195_RS06305 and SP195_RS06300. MetaNetX MNXR9546.
- Indole + L-serine => H2O + L-tryptophan in the cytosol. tryptophan synthase (indole) (EC 4.2.1.122, 4.2.1.20), encoded by SP195_RS06300 and SP195_RS06305.
- chorismate + Ammonium => anthranilate + H2O + H+ + Pyruvate in the cytosol. anthranilate synthase 2 (EC 4.1.3.27), encoded by SP195_RS06275 and SP195_RS06280. MetaNetX MNXR81688.

Genes: 453363.4.429_5.peg, 453363.4.427_1.peg, 453363.4.428_2.peg, SP195_RS06275, SP195_RS06280, 453363.4.430_9.peg, 453363.4.431_6.peg, 453363.4.432_11.peg, 453363.4.433_10.peg, SP195_RS06300, SP195_RS06305

Subsystem: Tryptophan metabolism